# Cardiolipin Biosynthesis CL(22:5(7Z,10Z,13Z,16Z,19Z)/18:1(11Z)/22:5(7Z,10Z,13Z,16Z,19Z)/22:5(7Z,10Z,13Z,16Z,19Z)) (SMP0095553, PW096574)

Organism: Rattus norvegicus
Category: Metabolic

## Description
Cardiolipin (CL) is an important component of the inner mitochondrial membrane where it constitutes about 20% of the total lipid composition. It is essential for the optimal function of numerous enzymes that are involved in mitochondrial energy metabolism (Wikipedia). Cardiolipin biosynthesis occurs mainly in the mitochondria, but there also exists an alternative synthesis route for CDP-diacylglycerol that takes place in the endoplasmic reticulum. This second route may supplement this pathway. All membrane-localized enzymes are coloured dark green in the image. First, dihydroxyacetone phosphate (or glycerone phosphate) from glycolysis is used by the cytosolic enzyme glycerol-3-phosphate dehydrogenase [NAD(+)] to synthesize sn-glycerol 3-phosphate. Second, the mitochondrial outer membrane enzyme glycerol-3-phosphate acyltransferase esterifies an acyl-group to the sn-1 position of sn-glycerol 3-phosphate to form 1-acyl-sn-glycerol 3-phosphate (lysophosphatidic acid or LPA). Third, the enzyme 1-acyl-sn-glycerol-3-phosphate acyltransferase converts LPA into phosphatidic acid (PA or 1,2-diacyl-sn-glycerol 3-phosphate) by esterifying an acyl-group to the sn-2 position of the glycerol backbone. PA is then transferred to the inner mitochondrial membrane to continue cardiolipin synthesis. Fourth, magnesium-dependent phosphatidate cytidylyltransferase catalyzes the conversion of PA into CDP-diacylglycerol. Fifth, CDP-diacylglycerol--glycerol-3-phosphate 3-phosphatidyltransferase synthesizes phosphatidylglycerophosphate (PGP). Sixth, phosphatidylglycerophosphatase and protein-tyrosine phosphatase dephosphorylates PGP to form phosphatidylglycerol (PG). Last, cardiolipin synthase catalyzes the synthesis of cardiolipin by transferring a phosphatidyl group from a second CDP-diacylglycerol to PG. It requires a divalent metal cation cofactor.

## Proteins
Phosphatidate cytidylyltransferase (Cds2, G3V8W2); Phosphatidylglycerophosphatase and protein-tyrosine phosphatase 1 (Ptpmt1, G3V7B6); CDP-diacylglycerol--glycerol-3-phosphate 3-phosphatidyltransferase (Pgs1, D4A5W8); Cardiolipin synthase (CMP-forming) (Crls1, Q5U2V5); Glycerol-3-phosphate dehydrogenase [NAD(+)] (Gpd1l, D3ZAP9); Glycerol-3-phosphate acyltransferase 2, mitochondrial (Gpat2, D3ZI76); 1-acylglycerol-3-phosphate O-acyltransferase 1

## Metabolites
CDP-DG(22:5(7Z,10Z,13Z,16Z,19Z)/18:1(11Z)); CDP-DG(22:5(7Z,10Z,13Z,16Z,19Z)/22:5(7Z,10Z,13Z,16Z,19Z)); CL(22:5(7Z,10Z,13Z,16Z,19Z)/18:1(11Z)/22:5(7Z,10Z,13Z,16Z,19Z)/22:5(7Z,10Z,13Z,16Z,19Z)); Clupanodonoyl-CoA; Coenzyme A; Cytidine monophosphate; Cytidine triphosphate; Dihydroxyacetone phosphate; Glycerol 3-phosphate; Hydrogen Ion; LPA(22:5(7Z,10Z,13Z,16Z,19Z)/0:0); NAD; NADH; PA(22:5(7Z,10Z,13Z,16Z,19Z)/18:1(11Z)); PG(22:5(7Z,10Z,13Z,16Z,19Z)/18:1(11Z)); PGP(22:5(7Z,10Z,13Z,16Z,19Z)/18:1(11Z)); Phosphate; Pyrophosphate; Water; cis-Vaccenoyl-CoA

## Reactions
1. NADH + Dihydroxyacetone phosphate + Hydrogen Ion => NAD + Glycerol 3-phosphate; catalyst: Glycerol-3-phosphate dehydrogenase [NAD(+)], cytoplasmic (Gpd1l)
2. Clupanodonoyl-CoA + Glycerol 3-phosphate => Coenzyme A + LPA(22:5(7Z,10Z,13Z,16Z,19Z)/0:0); catalyst: Glycerol-3-phosphate acyltransferase 2, mitochondrial (Gpat2)
3. LPA(22:5(7Z,10Z,13Z,16Z,19Z)/0:0) + cis-Vaccenoyl-CoA => Coenzyme A + PA(22:5(7Z,10Z,13Z,16Z,19Z)/18:1(11Z)); catalyst: 1-acylglycerol-3-phosphate O-acyltransferase 1
4. Transport: PA(22:5(7Z,10Z,13Z,16Z,19Z)/18:1(11Z)) [Mitochondrial Outer Membrane] => PA(22:5(7Z,10Z,13Z,16Z,19Z)/18:1(11Z)) [Mitochondrial Inner Membrane]
5. Cytidine triphosphate + PA(22:5(7Z,10Z,13Z,16Z,19Z)/18:1(11Z)) => CDP-DG(22:5(7Z,10Z,13Z,16Z,19Z)/18:1(11Z)) + Pyrophosphate; catalyst: Phosphatidate cytidylyltransferase (Cds2); EC 2.7.7.41
6. CDP-DG(22:5(7Z,10Z,13Z,16Z,19Z)/18:1(11Z)) + Glycerol 3-phosphate => Cytidine monophosphate + PGP(22:5(7Z,10Z,13Z,16Z,19Z)/18:1(11Z)); catalyst: CDP-diacylglycerol--glycerol-3-phosphate 3-phosphatidyltransferase (Pgs1); EC 2.7.8.5
7. PGP(22:5(7Z,10Z,13Z,16Z,19Z)/18:1(11Z)) + Water => PG(22:5(7Z,10Z,13Z,16Z,19Z)/18:1(11Z)) + Phosphate; catalyst: Phosphatidylglycerophosphatase and protein-tyrosine phosphatase 1 (Ptpmt1)
8. PG(22:5(7Z,10Z,13Z,16Z,19Z)/18:1(11Z)) + CDP-DG(22:5(7Z,10Z,13Z,16Z,19Z)/22:5(7Z,10Z,13Z,16Z,19Z)) => Cytidine monophosphate + CL(22:5(7Z,10Z,13Z,16Z,19Z)/18:1(11Z)/22:5(7Z,10Z,13Z,16Z,19Z)/22:5(7Z,10Z,13Z,16Z,19Z)); catalyst: Cardiolipin synthase (CMP-forming) (Crls1)

## Linked pathways
Glycolysis via Dihydroxyacetone phosphate